Cyanoamino acid metabolism in Bacillus thuringiensis (strain Al Hakam)
Subsystem of Path2Models BMID000000140824, a genome-scale metabolic model of Bacillus thuringiensis (strain Al Hakam). It holds 4 reactions and 9 genes.
The model assigns no subsystems; reactions are grouped by the KEGG pathway of their KEGG reaction, so a group may be only a fragment of its pathway. Arrows are two-way because the pipeline did not curate directions.

1. 5,10-Methylenetetrahydrofolate:glycine hydroxymethyltransferase (MNXR2619_i), EC 2.1.2.1
   (6R)-5,10-methylenetetrahydrofolate + H2O + glycine <=> L-serine + (6S)-5,6,7,8-tetrahydrofolate  (intracellular)
   Genes: BALH_4816 or BALH_3829

2. Formamide amidohydrolase (MNXR2273_i), EC 3.5.1.49
   formamide + H2O <=> NH4(+) + formate  (intracellular)
   Genes: BALH_3568

3. L-aspartate:ammonia ligase (AMP-forming) (MNXR844_i), EC 6.3.1.1, 6.3.5.4
   H(+) + diphosphate(3-) + AMP + L-asparagine zwitterion <=> NH4(+) + ATP + L-aspartate(1-)  (intracellular)
   Genes: BALH_1587 or BALH_1017 or BALH_1351 or BALH_1539 or BALH_2013 or BALH_2797

4. L-Asparagine amidohydrolase (MNXR842_i), EC 3.5.1.1, 3.5.1.38, 3.5.5.4
   NH4(+) + L-aspartate(1-) <=> L-asparagine zwitterion + H2O  (intracellular)
   Genes: BALH_1351 or BALH_2797 or BALH_1017 or BALH_1539 or BALH_1587 or BALH_2013